Pantothenate and CoA biosynthesis in Eggerthella lenta
Subsystem of 84112.3 (emmamglass/PATHGENN), a genome-scale metabolic model of Eggerthella lenta. It holds 13 reactions and 13 genes.
The model file names no subsystems; reactions are grouped by the subsystem or pathway that their identifiers have in BiGG, VMH, KEGG or MetaCyc, so a group may be only a fragment of its pathway.
Identifiers like ele:Elen_1724 are KEGG genes, often of other species, which seem to stand in for this genome's matching genes.

reaction | equation | compartment | EC | gene rule | PMID
rxn02128_c: ATP:pantothenate 4'-phosphotransferase | Pantetheine + ATP ⇌ Phosphopantetheine + ADP + H+ | cytosol | 2.7.1.33, 2.7.1.34 | ele:Elen_1724 or ele:Elen_2865 | -
rxn32643_c: Pantetheine-Phosphate Adenylyltransferase | ATP + Phosphopantetheine → Dephospho-CoA + PPi | cytosol | 2.7.7.3 | ele:Elen_1356 | -
rxn33067_c: Dephospho-Coa Kinase | ATP + Dephospho-CoA → ADP + CoA + H+ | cytosol | 2.7.1.24 | ele:Elen_2519 | -
rxn02176_c: Dephospho-CoA nucleotidohydrolase | H2O + Dephospho-CoA ⇌ AMP + 2 H+ + Phosphopantetheine | cytosol | 3.6.1.9 | roo:G5S37_30000 | -
rxn12510_c: ATP:pantothenate 4'-phosphotransferase | PAN + ATP ⇌ 4-phosphopantothenate + ADP + H+ | cytosol | 2.7.1.33 | ele:Elen_1724 or ele:Elen_2865 | -
rxn09177_c: (R)-4'-Phosphopantothenate:L-Cysteine Ligase | 4-phosphopantothenate + CTP + L-Cysteine → PPi + CMP + 2 H+ + (R)-4'-Phosphopantothenoyl-L-cysteine | cytosol | 6.3.2.5 | ele:Elen_1562 | -
rxn03047_c: ATP:pantothenate 4'-phosphotransferase | N-Pantothenoylcysteine + ATP ⇌ (R)-4'-Phosphopantothenoyl-L-cysteine + ADP + H+ | cytosol | 2.7.1.33 | ele:Elen_1724 or ele:Elen_2865 | -
rxn02341_c: N-[(R)-4'-Phosphopantothenoyl]-L-cysteine carboxy-lyase | (R)-4'-Phosphopantothenoyl-L-cysteine + H+ → CO2 + Phosphopantetheine | cytosol | 4.1.1.36 | ele:Elen_1562 | -
rxn33164_c: Acetolactate Synthase | 2 Pyruvate + H+ → ALCTT + CO2 | cytosol | 2.2.1.6 | ele:Elen_1876 or ele:Elen_1877 | -
rxn33637_c: 2,3-Dihydroxy-3-Methylbutanoate:Nadp+ Oxidoreductase (Isomerizing) | NADPH + H+ + ALCTT ⇌ 2,3-Dihydroxy-isovalerate + NADP | cytosol | 1.1.1.86 | ele:Elen_1875 | -
rxn32553_c: 2,3-Dihydroxy-3-methylbutanoate hydro-lyase | 2,3-Dihydroxy-isovalerate → H2O + 3-Methyl-2-oxobutanoate | cytosol | 4.2.1.9 | ele:Elen_1878 | -
rxn30578_c: 3-CH3-2-OXOBUTANOATE-OH-CH3-XFER-RXN | 3-Methyl-2-oxobutanoate + 5-10-Methylenetetrahydrofolate + H2O ⇌ 2-Dehydropantoate + Tetrahydrofolate | cytosol | 2.1.2.11 | euc:EC1_20070 | -
rxn06023_c: CoA:apo-[acyl-carrier-protein] pantetheinephosphotransferase | apo-ACP + CoA ⇌ Adenosine 3-5-bisphosphate + ACP | cytosol | 2.7.8.-, 2.7.8.7 | ele:Elen_2209 or ahg:AHOG_18560 | -

Genes: ele:Elen_1724, ele:Elen_2865, ele:Elen_1356, euc:EC1_20070, ele:Elen_2519, ele:Elen_1876, ele:Elen_1877, ele:Elen_2209, ahg:AHOG_18560, roo:G5S37_30000, ele:Elen_1875, ele:Elen_1878, ele:Elen_1562